Selenocompound metabolism in Cetobacterium somerae ATCC BAA-474
Subsystem of 1319815.3 (emmamglass/ProbioticsAndWomensHealth), a genome-scale metabolic model of Cetobacterium somerae ATCC BAA-474. It holds 8 reactions and 24 genes.
The model file names no subsystems; reactions are grouped by the subsystem or pathway that their identifiers have in BiGG, VMH, KEGG or MetaCyc, so a group may be only a fragment of its pathway.
Gene identifiers with a prefix, such as ckl:CKL_1795, appear to be sequence matches in KEGG and can belong to other species.

- Selenate + ATP ⇌ Adenylylselenate + PPi in the cytosol. ATP:selenate adenylyltransferase (EC 2.7.7.4), encoded by ckl:CKL_1795 or ctyk:CTK_C12920 or chh:A0O34_01885 or nmv:NITMOv2_0338 or pmob:HG718_01310 or brk:CWS35_01960 or rop:ROP_09870 or rpx:Rpdx1_0803.
- Selenite + 3 NADPH + 4 H+ ⇌ Selenide + 3 H2O + 3 NADP in the cytosol. Hydrogen selenide:NADP+ oxidoreductase (EC 1.8.1.-, 1.8.1.9), encoded by ipo:Ilyop_0458 or phx:KGNDJEFE_01749 or drm:Dred_2670 or ful:C4N20_09510 or tfa:BW733_11380.
- H2O + ATP + Selenide ⇌ Selenophosphate + Phosphate + AMP + H+ in the cytosol. Selenide,Water Dikinase (EC 2.7.9.3), encoded by bmed:GYM46_14115 or ipo:Ilyop_2303.
- L-Seryl-tRNA(Sec) + Selenophosphate ⇌ L-Selenocysteinyl-tRNA(Sec) + Phosphate + 2 H+ in the cytosol. Selenocysteine synthase (EC 2.9.1.1), encoded by fva:FV113G1_25600.
- Methylselenic acid + 2 NADPH + 3 H+ ⇌ Methaneselenol + 2 H2O + 2 NADP in the cytosol. methaneselenol:NADP+ oxidoreductase (EC 1.8.1.9), encoded by ipo:Ilyop_0458 or phx:KGNDJEFE_01749 or drm:Dred_2670 or ful:C4N20_09510 or tfa:BW733_11380.
- Selenomethionine + H2O ⇌ Methaneselenol + NH3 + 2-Oxobutyrate in the cytosol. Selenomethionine methanethiol-lyase (deaminating) (EC 4.4.1.1, 4.4.1.11), encoded by cbi:CLJ_B0032 or ful:C4N20_08560.
- Selenocystathionine + H2O ⇌ Selenohomocysteine + NH3 + Pyruvate in the cytosol. Selenocystathionine L-homocysteine-lyase (deaminating) (EC 4.4.1.8), encoded by fmo:C4N19_07470 or psyt:DSAG12_01427 or fno:Fnod_0217.
- 5-Methyltetrahydropteroyltri-L-glutamate + Selenohomocysteine ⇌ Tetrahydropteroyltri-L-glutamate + Selenomethionine in the cytosol. 5-methyltetrahydropteroyltri-L-glutamate:L-selenohomocysteine Se-methyltransferase (EC 2.1.1.13, 2.1.1.14), encoded by fnt:HMPREF0405_01436 or ipo:Ilyop_2427 or daa:AKL17_2636.

Genes: ckl:CKL_1795, ctyk:CTK_C12920, chh:A0O34_01885, nmv:NITMOv2_0338, pmob:HG718_01310, brk:CWS35_01960, rop:ROP_09870, rpx:Rpdx1_0803, ipo:Ilyop_0458, phx:KGNDJEFE_01749, drm:Dred_2670, ful:C4N20_09510, tfa:BW733_11380, fmo:C4N19_07470, psyt:DSAG12_01427, fno:Fnod_0217, bmed:GYM46_14115, ipo:Ilyop_2303, fnt:HMPREF0405_01436, ipo:Ilyop_2427, daa:AKL17_2636, cbi:CLJ_B0032, ful:C4N20_08560, fva:FV113G1_25600